gibberellin biosynthesis III (early C-13 hydroxylation) in an organism or community that the file does not name
Subsystem of Prokaryote_Universal (emmamglass/reconstructor), a genome-scale metabolic model of an organism or community that the file does not name. It holds 6 reactions.
The model file names no subsystems; reactions are grouped by the subsystem or pathway that their identifiers have in BiGG, VMH, KEGG or MetaCyc, so a group may be only a fragment of its pathway.

1. RXN-6524, EC 1.14.11.-
   O2 + 2-Oxoglutarate + H+ + Gibberellin A44 diacid <=> H2O + CO2 + Succinate + GA38  (cytosol)

2. RXN1F-101, EC 1.14.11.-
   O2 + 2-Oxoglutarate + Gibberellin 19 <=> CO2 + Succinate + H+ + GA17  (cytosol)

3. RXN1F-169, EC 1.14.11.-
   O2 + 2-Oxoglutarate + Gibberellin 19 <=> 2 CO2 + Succinate + H+ + Gibberellin 20  (cytosol)

4. Gibberellin 3Beta-Dioxygenase, EC  1.14.11.15, 1.14.11.15
   O2 + 2-Oxoglutarate + Gibberellin 20 <=> CO2 + Succinate + Gibberellin 1  (cytosol)

5. RXN1F-143
   O2 + 2 H+ + Gibberellin A12 <=> H2O + Gibberellin A53  (cytosol)

6. rxn42378_c
   O2 + Gibberellin A12 + Red-NADPH-Hemoprotein-Reductases <=> H2O + H+ + Gibberellin A53 + Flavin  (cytosol)